Lactobacillus amylovorus DSM 20531 (Tjmoutinho/Lactobacillus): One carbon pool by folate
Organism: Lactobacillus amylovorus DSM 20531
10 reactions and 7 genes.
The model file names no subsystems; reactions are grouped by the subsystem or pathway that their identifiers have in BiGG, VMH, KEGG or MetaCyc, so a group may be only a fragment of its pathway.

1. 5,10-methylenetetrahydrofolate:NADP+ oxidoreductase (rxn00907_c), EC 1.5.1.5
   NADP + 5-10-Methylenetetrahydrofolate <-> NADPH + 5-10-Methenyltetrahydrofolate  (cytosol)
   Genes: 1423723_._12_._peg_._408 and 1423723_._12_._peg_._408

2. 5,10-Methenyltetrahydrofolate 5-hydrolase(decyclizing) (rxn01211_c), EC 3.5.4.9
   H2O + 5-10-Methenyltetrahydrofolate <-> H+ + 10-Formyltetrahydrofolate  (cytosol)
   Genes: (1423723_._12_._peg_._138 or 1423723_._12_._peg_._609) or (1423723_._12_._peg_._408 and 1423723_._12_._peg_._408)

3. Formate:tetrahydrofolate ligase (ADP-forming) (rxn00690_c), EC 6.3.4.3
   ATP + Formate + Tetrahydrofolate <-> ADP + Phosphate + 10-Formyltetrahydrofolate  (cytosol)
   Genes: 1423723_._12_._peg_._138 or 1423723_._12_._peg_._609

4. rxn03005 (rxn03005_c), EC 2.1.2.2
   2 H+ + Tetrahydrofolate + N-Formyl-GAR <-> H2O + 5-10-Methenyltetrahydrofolate + GAR  (cytosol)
   Genes: 1423723_._12_._peg_._599

5. S-Aminomethyldihydrolipoylprotein:(6S)-tetrahydrofolate aminomethyltransferase (ammonia-forming) (rxn01652_c), EC 2.1.2.10
   H2O + 5-10-Methenyltetrahydrofolate <-> H+ + 5-Formyltetrahydrofolate  (cytosol)
   Genes: 1423723_._12_._peg_._599

6. 5-Formyltetrahydrofolate:L-glutamate N-formiminotransferase (rxn02283_c), EC 2.1.2.5
   L-Glutamate + 5-Formyltetrahydrofolate <-> H+ + Tetrahydrofolate + N-Formyl-L-glutamate  (cytosol)
   Genes: 1423723_._12_._peg_._397

7. 5,6,7,8-Tetrahydrofolate:NADP+ oxidoreductase (rxn00686_c), EC 1.5.1.3
   NADP + Tetrahydrofolate <-> NADPH + H+ + Dihydrofolate  (cytosol)
   Genes: 1423723_._12_._peg_._2076

8. Dihydrofolate:NADP+ oxidoreductase (rxn01602_c), EC 1.5.1.3
   NADP + Dihydrofolate <-> NADPH + H+ + Folate  (cytosol)
   Genes: 1423723_._12_._peg_._2076

9. 5-Formyltetrahydrofolate cyclo-ligase (ADP-forming) (rxn01653_c), EC 6.3.3.2
   ATP + 5-Formyltetrahydrofolate -> ADP + Phosphate + 5-10-Methenyltetrahydrofolate  (cytosol)
   Genes: 1423723_._12_._peg_._553

10. 5-methyltetrahydrofolate:NADP+ oxidoreductase (rxn00910_c), EC 1.5.1.20
   NADPH + H+ + 5-10-Methylenetetrahydrofolate -> NADP + 5-Methyltetrahydrofolate  (cytosol)